B2M17 (sirno/niche_expansion_data): Citric Acid Cycle
Organism: an organism or community that the file does not name
12 reactions and 12 genes.
The model file names no subsystems; reactions are grouped by the subsystem or pathway that their identifiers have in BiGG, VMH, KEGG or MetaCyc, so a group may be only a fragment of its pathway.

reaction | equation | compartment | EC | gene rule | PMID
Oxoglutarate dehydrogenase (dihydrolipoamide S-succinyltransferase) | CoA + S Succinyldihydrolipoamide → Succinyl-CoA + Dihydrolipoamide | cytosol | 2.3.1.61 | - | -
Succinyl-CoA synthetase (ADP-forming) | ATP + CoA + Succinate ⇌ ADP + Phosphate + Succinyl-CoA | cytosol | 6.2.1.5 | SEED_fig_6666666_304719_peg_968 or (SEED_fig_6666666_304719_peg_3292 and SEED_fig_6666666_304719_peg_968) | -
Fumarate reductase | 2-Demethylmenaquinol 8 + Fumarate → 2-Demethylmenaquinone 8 + Succinate | cytosol | 1.3.99.1 | - | -
Fumarase | Fumarate + H2O ⇌ L-Malate | cytosol | 4.2.1.2 | SEED_fig_6666666_304719_peg_2780 | -
Malate dehydrogenase | L-Malate + NAD+ ⇌ H+ + NADH + Oxaloacetate | cytosol | 1.1.1.37 | SEED_fig_6666666_304719_peg_294 | -
Citrate synthase | Acetyl-CoA + H2O + Oxaloacetate → Citrate + CoA + H+ | cytosol | 2.3.3.3 | SEED_fig_6666666_304719_peg_410 | -
Aconitase | Citrate ⇌ Isocitrate | cytosol | 4.2.1.3 | SEED_fig_6666666_304719_peg_2615 or SEED_fig_6666666_304719_peg_2616 | -
Aconitase (half-reaction B, Isocitrate hydro-lyase) | Cis-Aconitate + H2O ⇌ Isocitrate | cytosol | 4.2.1.3 | SEED_fig_6666666_304719_peg_2616 | -
Isocitrate dehydrogenase (NADP) | Isocitrate + NADP+ ⇌ 2-Oxoglutarate + CO2 + NADPH | cytosol | 1.1.1.42 | SEED_fig_6666666_304719_peg_1721 | -
2-Oxogluterate dehydrogenase | 2-Oxoglutarate + CoA + NAD+ → CO2 + NADH + Succinyl-CoA | cytosol | 2.3.1.61 | SEED_fig_6666666_304719_peg_540 or (SEED_fig_6666666_304719_peg_540 and SEED_fig_6666666_304719_peg_541) or (SEED_fig_6666666_304719_peg_540 and SEED_fig_6666666_304719_peg_830) | -
2 oxoglutarate decarboxylase | 2-Oxoglutarate + H+ → CO2 + Succinic semialdehyde | cytosol | 4.1.1.71 | SEED_fig_6666666_304719_peg_1657 or SEED_fig_6666666_304719_peg_540 | -
Aconitase (half-reaction A, Citrate hydro-lyase) | Citrate ⇌ Cis-Aconitate + H2O | cytosol | 4.2.1.3 | SEED_fig_6666666_304719_peg_2616 | -

Genes: SEED_fig_6666666_304719_peg_2615, SEED_fig_6666666_304719_peg_2616, SEED_fig_6666666_304719_peg_540, SEED_fig_6666666_304719_peg_541, SEED_fig_6666666_304719_peg_830, SEED_fig_6666666_304719_peg_410, SEED_fig_6666666_304719_peg_2780, SEED_fig_6666666_304719_peg_1721, SEED_fig_6666666_304719_peg_294, SEED_fig_6666666_304719_peg_1657, SEED_fig_6666666_304719_peg_968, SEED_fig_6666666_304719_peg_3292